Pathway: Nicotinate and nicotinamide metabolism - Halomonas sp. XH26
KEGG pathway haxh00760
Organism: Halomonas sp. XH26 (Prokaryotes > Bacteria > other Gammaproteobacteria > Halomonas)
The steps and any description are KEGG's general ones. This genome's genes are matched to them by orthology.
Only part of this genome's gene assignments is listed here.
Class: Metabolism > Metabolism of cofactors and vitamins

## NAD biosynthesis, aspartate => quinolinate => NAD (module M00115, partly present)
(1) L-Aspartate => Iminoaspartate. L-Aspartate + Oxygen <=> Iminoaspartate + Hydrogen peroxide (R00481, EC 1.4.3.16). Catalysed by L-aspartate oxidase: nadB (J4377_06010).
(2) Iminoaspartate => Quinolinate. Quinolinate + 2 H2O + Orthophosphate <=> Iminoaspartate + Glycerone phosphate (R04292, EC 2.5.1.72). Catalysed by quinolinate synthase: nadA (J4377_14770).
(3) Quinolinate => Nicotinate D-ribonucleotide. Reaction R03348.
(4) Nicotinate D-ribonucleotide <=> Deamino-NAD+. ATP + Nicotinate D-ribonucleotide <=> Diphosphate + Deamino-NAD+ (R03005, EC 2.7.7.18). Catalysed by nicotinate-nucleotide adenylyltransferase: nadD (J4377_07500).
(5) Deamino-NAD+ => NAD+. ATP + Deamino-NAD+ + L-Glutamine + H2O <=> AMP + Diphosphate + NAD+ + L-Glutamate (R00257, EC 6.3.5.1). Catalysed by NAD+ synthase (glutamine-hydrolysing): J4377_15495.

## Further reactions
* Nicotinate D-ribonucleotide <=> Nicotinate. Nicotinate D-ribonucleotide + Diphosphate + ADP + Orthophosphate <=> Nicotinate + 5-Phospho-alpha-D-ribose 1-diphosphate + ATP + H2O + H+ (R01724, EC 6.3.4.21). Catalysed by nicotinate phosphoribosyltransferase: pncB (J4377_12615).
* Nicotinate D-ribonucleotide => Nicotinate D-ribonucleoside. Nicotinate D-ribonucleotide + H2O <=> Nicotinate D-ribonucleoside + Orthophosphate (R03346, EC 3.1.3.5). Catalysed by 5'/3'-nucleotidase: surE (J4377_14015).
* Nicotinate D-ribonucleoside <=> Nicotinate. Nicotinate D-ribonucleoside + Orthophosphate <=> Nicotinate + alpha-D-Ribose 1-phosphate + H+ (R02295, EC 2.4.2.1). Catalysed by purine-nucleoside phosphorylase: deoD (J4377_04545).
* Deamino-NAD+ => Nicotinate D-ribonucleotide. Deamino-NAD+ + H2O <=> AMP + Nicotinate D-ribonucleotide (R03004, EC 3.6.1.22, 3.6.1.9). Catalysed by NAD+ diphosphatase: nudC (J4377_08530); nucleoside triphosphate diphosphatase: mazG (J4377_10355).
* NAD+ => Nicotinamide D-ribonucleotide. NAD+ + H2O <=> AMP + Nicotinamide D-ribonucleotide (R00103, EC 3.6.1.22, 3.6.1.9). Catalysed by NAD+ diphosphatase: nudC; nucleoside triphosphate diphosphatase: mazG.
* Nicotinamide D-ribonucleotide <=> NAD+. ATP + Nicotinamide D-ribonucleotide <=> Diphosphate + NAD+ (R00137, EC 2.7.7.18). Catalysed by nicotinate-nucleotide adenylyltransferase: nadD.
* NAD+ <=> NADP+. NADPH + NAD+ <=> NADP+ + NADH (R00112, EC 1.6.1.1). Catalysed by NAD(P) transhydrogenase: sthA (J4377_07640).
* Nicotinamide D-ribonucleotide => Nicotinamide-beta-riboside. Nicotinamide D-ribonucleotide + H2O <=> Nicotinamide-beta-riboside + Orthophosphate (R02323, EC 3.1.3.5). Catalysed by 5'/3'-nucleotidase: surE.
* Nicotinamide-beta-riboside <=> Nicotinamide. Nicotinamide-beta-riboside + Orthophosphate <=> Nicotinamide + alpha-D-Ribose 1-phosphate (R02294, EC 2.4.2.1). Catalysed by purine-nucleoside phosphorylase: deoD.
